29388.310 (emmamglass/ProbioticsAndWomensHealth): Thiamine metabolism
Organism: Staphylococcus capitis
11 reactions and 12 genes.
The model file names no subsystems; reactions are grouped by the subsystem or pathway that their identifiers have in BiGG, VMH, KEGG or MetaCyc, so a group may be only a fragment of its pathway.
Identifiers like scap:AYP1020_1664 are KEGG genes, often of other species, which seem to stand in for this genome's matching genes.

- (2R,5Z)-4-methyl-5-[2-(phosphonatooxy)ethylidene]-2,5-dihydro-1,3-thiazole-2-carboxylate -> 2-(2-Carboxy-4-methylthiazol-5-yl)ethyl phosphate in the cytosol. 2-(2-carboxy-4-methylthiazol-5-yl)ethyl phosphate isomerase (EC 5.3.99.10), encoded by scap:AYP1020_1664.
- Glycine -> Iminoglycine + 2 H+ in the cytosol. glycine oxidase (EC 1.4.3.19), encoded by scap:AYP1020_1665.
- 4-Methyl-5--2-hydroxyethyl-thiazole + ATP <-> ADP + H+ + 4-Methyl-5--2-phosphoethyl-thiazole in the cytosol. Hydroxyethylthiazole Kinase (EC 2.7.1.50), encoded by scap:AYP1020_1279.
- 4-Methyl-5--2-phosphoethyl-thiazole + 4-Amino-2-methyl-5-diphosphomethylpyrimidine + H+ <-> PPi + Thiamine phosphate in the cytosol. Tmp-Ppase (EC 2.5.1.3), encoded by scap:AYP1020_1278.
- Thiamine phosphate + H2O -> Phosphate + Thiamin + H+ in the cytosol. Rxnqt-4191.D (EC 3.1.3.-, 3.1.3.100, 3.1.3.2), encoded by psuu:Psuf_007680 or scap:AYP1020_0528 or scap:AYP1020_1820 or llm:llmg_1854.
- ATP + Thiamin <-> AMP + TPP + H+ in the cytosol. Thiamine Pyrophosphokinase (EC 2.7.6.2), encoded by scap:AYP1020_0530.
- TPP + H2O <-> Phosphate + H+ + Thiamine phosphate in the cytosol. Thiamin Diphosphate Phosphohydrolase (EC 3.6.1.15), encoded by psuu:Psuf_007680 or scap:AYP1020_0528.
- ADP + Thiamine phosphate -> ATP + Thiamin in the cytosol. ATP:thiamine phosphotransferase (EC 2.7.1.89), encoded by hpaz:K756_01405.
- Toxopyrimidine + 4-Methyl-5--2-hydroxyethyl-thiazole -> H2O + Thiamin in the cytosol. Thiamin Hydrolase (EC 3.5.99.2), encoded by scap:AYP1020_1281.
- ATP + Toxopyrimidine <-> ADP + H+ + 4-Amino-5-phosphomethyl-2-methylpyrimidine in the cytosol. Hydroxymethylpyrimidine Kinase (Phosphorylating) (EC 2.7.1.49), encoded by scap:AYP1020_1280.
- 4-Amino-5-phosphomethyl-2-methylpyrimidine + ATP <-> ADP + 4-Amino-2-methyl-5-diphosphomethylpyrimidine in the cytosol. Hydroxymethylpyrimidine Phosphokinase (EC 2.7.4.7), encoded by scap:AYP1020_1280.